Amino Sugar and Nucleotide Sugar Metabolism I (SMP0430068)

Organism: Providencia alcalifaciens DSM 30120
Category: Metabolite Pathway / Metabolic
Propagated by homology from SMP0000905

Description:
The synthesis of amino sugars and nucleotide sugars starts with the phosphorylation of N-Acetylmuramic acid (MurNac) through its transport from the periplasmic space to the cytoplasm. Once in the cytoplasm, MurNac and water undergo a reversible reaction through a N-acetylmuramic acid 6-phosphate etherase, producing a D-lactic acid and N-Acetyl-D-Glucosamine 6-phosphate. This latter compound can also be introduced into the cytoplasm through a phosphorylating PTS permase in the inner membrane that allows for the transport of N-Acetyl-D-glucosamine from the periplasmic space. N-Acetyl-D-Glucosamine 6-phosphate can also be obtained from chitin dependent reactions. Chitin is hydrated through a bifunctional chitinase to produce chitobiose. This in turn gets hydrated by a beta-hexosaminidase to produce N-acetyl-D-glucosamine. The latter undergoes an atp dependent phosphorylation leading to the production of N-Acetyl-D-Glucosamine 6-phosphate. N-Acetyl-D-Glucosamine 6-phosphate is then be deacetylated in order to produce Glucosamine 6-phosphate through a N-acetylglucosamine-6-phosphate deacetylase. This compound can either be isomerized or deaminated into Beta-D-fructofuranose 6-phosphate through a glucosamine-fructose-6-phosphate aminotransferase and a glucosamine-6-phosphate deaminase respectively. Glucosamine 6-phosphate undergoes a reversible reaction to glucosamine 1 phosphate through a phosphoglucosamine mutase. This compound is then acetylated through a bifunctional protein glmU to produce a N-Acetyl glucosamine 1-phosphate. N-Acetyl glucosamine 1-phosphate enters the nucleotide sugar synthesis by reacting with UTP and hydrogen ion through a bifunctional protein glmU releasing pyrophosphate and a Uridine diphosphate-N-acetylglucosamine.This compound can either be isomerized into a UDP-N-acetyl-D-mannosamine or undergo a reaction with phosphoenolpyruvic acid through UDP-N-acetylglucosamine 1-carboxyvinyltransferase releasing a phosphate and a UDP-N-Acetyl-alpha-D-glucosamine-enolpyruvate. UDP-N-acetyl-D-mannosamine undergoes a NAD dependent dehydrogenation through a UDP-N-acetyl-D-mannosamine dehydrogenase, releasing NADH, a hydrogen ion and a UDP-N-Acetyl-alpha-D-mannosaminuronate, This compound is then used in the production of enterobacterial common antigens. UDP-N-Acetyl-alpha-D-glucosamine-enolpyruvate is reduced through a NADPH dependent UDP-N-acetylenolpyruvoylglucosamine reductase, releasing a NADP and a UDP-N-acetyl-alpha-D-muramate. The latter is also involved in the D-glutamine and D-glutamate metabolism.